SRR9220328.asm1 (Gibbons-Lab/2021_microbiome_course_data), a genome-scale metabolic model of an organism or community that the file does not name: subsystems with one or two reactions
The model file names no subsystems; reactions are grouped by the subsystem or pathway that their identifiers have in BiGG, VMH, KEGG or MetaCyc, so a group may be only a fragment of its pathway.

1. R Propane 1 2 diol dehydratase
   (R)-Propane-1,2-diol -> H2O + Propanal  (cytosol)
Subsystem: 1 2 Propanediol Catabolism

1. 1,3-propanediol dehydrogenase, EC 1.1.1.202
   3-Hydroxypropanal + H+ + NADH <-> 1,3-Propanediol + NAD+  (cytosol)
   Genes: k141_32_88
2. Glycerol-3-phosphate dehydrogenase (FAD), EC 1.1.5.3, 1.1.99.5
   FAD + Glycerol 3-phosphate <-> Dihydroxyacetone phosphate + FADH2  (cytosol)
   Genes: k141_1_8
Subsystem: Central Metabolism

1. 2 succinyl 6 hydroxy 2 4 cyclohexadiene 1 carboxylate synthase, EC 2.2.1.9, 2.5.1.64, 4.1.1.71, 4.1.3.-, 4.2.99.20
   2-Oxoglutarate + H+ + Isochorismate <-> 2-Succinyl-6-hydroxy-2,4-cyclohexadiene-1-carboxylate + CO2 + Pyruvate  (cytosol)
   Genes: k141_46_183
2. R05611
   All-trans-Heptaprenyl diphosphate + Isopentenyl diphosphate -> All-trans-Octaprenyl diphosphate + Diphosphate  (cytosol)
   Genes: k141_61_16
Subsystem: Ubiquinone and other terpenoid-quinone biosynthesis

1. 3-oxoadipyl-CoA thiolase, EC 2.3.1.16, 2.3.1.174
   CoA + 3-Oxoadipyl-CoA -> Acetyl-CoA + Succinyl-CoA  (cytosol)
   Genes: k141_10_48
Subsystem: Benzoate degradation

1. 4-Aminobutyraldehyde:NAD+ oxidoreductase, EC 1.2.1.3
   4-Aminobutanal + H2O + NADP+ <-> 4-Aminobutanoate + 2 H+ + NADPH  (cytosol)
Subsystem: Urea cycle and metabolism of amino groups

1. 4 hydroxyproline epimerase
   Trans 4 Hydroxy L proline <-> Cis 4 Hydroxy D proline  (cytosol)
   Genes: k141_46_167
Subsystem: Alternate Carbon and Nitrogen source, Hydroxy proline metabolism

1. Acetoacetyl CoA reductase, EC 1.1.1.36
   Acetoacetyl-CoA + H+ + NADPH <-> (R)-3-Hydroxybutyryl-CoA + NADP+  (cytosol)
   Genes: k141_46_228
Subsystem: PHB byosynthesis

1. Phosphoacetylglucosamine mutase, EC 5.4.2.3
   N-Acetyl-D-glucosamine 6-phosphate <-> N-Acetyl-D-glucosamine 1-phosphate  (cytosol)
   Genes: k141_41_6
Subsystem: Aminosugars metabolism

1. O3-Acetyl-L-serine acetate-lyase (adding hydrogen sulfide), cytosol, EC 2.5.1.47
   O-Acetyl-L-serine + Selenide -> Acetate + Selenocysteine  (cytosol)
   Genes: k141_46_47
2. Selenocysteine lyase (nadph)
   NADPH + Selenocysteine -> L-Alanine + NADP+ + Selenide  (cytosol)
   Genes: k141_41_208 or k141_46_161
Subsystem: Selenoamino acid metabolism

1. Acetoin dehydrogenase
   R Acetoin + CoA + NAD+ -> Acetaldehyde + Acetyl-CoA + H+ + NADH  (cytosol)
   Genes: k141_78_48 or (k141_58_23 and k141_78_48)
Subsystem: Alternate Carbon, Butanediol Metabolism

1. Acylphosphatase (2), EC 3.6.1.7
   Acetyl phosphate + H2O -> Acetate + H+ + Phosphate  (cytosol)
   Genes: k141_52_158
Subsystem: Pyruvate Met

1. MNXR85327, EC 3.5.1.90
   Adenosyl cobinamide + H2O <-> Adenosyl-cobyric acid + 1-Aminopropan-2-ol  (cytosol)
   Genes: k141_64_92
Subsystem: Vitamins & Cofactor Biosynthesis

1. 4 amino 5 hydroxymethyl 2 methylpyrimidine synthetase
   5-amino-1-(5-phospho-D-ribosyl)imidazole + H2O -> 4-Amino-5-hydroxymethyl-2-methylpyrimidine + Glycolaldehyde + 0.5 O2 + Phosphate  (cytosol)
   Genes: k141_61_11
2. Biotin synthase, EC 2.8.1.6
   Dethiobiotin + 2 Sulfur -> Biotin + Hydrogen sulfide  (cytosol)
   Genes: k141_64_111
Subsystem: Coenzymes and prosthetic groups

1. Phosphoribosylaminoimidazole carboxylase, EC 4.1.1.21
   5-amino-1-(5-phospho-D-ribosyl)imidazole + CO2 <-> 5-amino-1-(5-phospho-D-ribosyl)imidazole-4-carboxylate + H+  (cytosol)
   Genes: k141_78_30 or k141_78_31 or (k141_78_30 and k141_78_31)
Subsystem: IMP Biosynthesis

1. ALDR
   D Arabinose + H+ + NADPH -> Arabl D c + NADP+  (cytosol)
2. AL4D
   Arabl D c + NAD+ -> H+ + NADH + D-Xylulose  (cytosol)
Subsystem: Arabinogalactan biosynthesis

1. Branched-chain-amino-acid transaminase
   (S)-3-Methyl-2-oxopentanoate + L-Glutamate <-> 2-Oxoglutarate + L-Isoleucine  (cytosol)
   Genes: k141_46_27
2. D-alanine transaminase, EC 2.6.1.21
   2-Oxoglutarate + D-Alanine <-> D-Glutamate + Pyruvate  (cytosol)
   Genes: k141_41_161
Subsystem: Stickland Reaction

1. S-adenosylmethione:2-demthylmenaquinone methyltransferase (menaquinone 8)
   2-Demethylmenaquinone 8 + S-Adenosyl-L-methionine + H+ -> S-Adenosyl-L-homocysteine + Menaquinol 8  (cytosol)
Subsystem: Ubiquinone Biosynthesis

1. ATP:pantetheine-4'-phosphate adenylyltransferase, EC 2.7.7.3
   ATP + H+ + Pantetheine 4'-phosphate -> Dephospho-CoA + Diphosphate  (cytosol)
   Genes: k141_37_18
Subsystem: Cofactor and Prosthetic Group Biosynthesis, Pantothenate and CoA Biosynthesis

1. Adenosine 5'-phosphosulfate reductase;, EC 1.8.4.10
   Adenosine 5'-phosphosulfate + Reduced thioredoxin -> AMP + 2 H+ + Sulfite + Oxidized thioredoxin  (cytosol)
   Genes: k141_11_96
Subsystem: Sulfur metabolism

1. Arabinose reductase, EC 1.1.1.2, 1.1.1.21
   L-Arabinose + H+ + NADPH -> L Arabinitol + NADP+  (cytosol)
   Genes: k141_10_53 or k141_47_47
Subsystem: Pentose and glucuronate interconversions

1. Arginine/ornithine antiporter
   L-Arginine [extracellular space] + Ornithine [cytosol] <-> L-Arginine [cytosol] + Ornithine [extracellular space]
   Genes: k141_65_50
Subsystem: ARG transport

1. L aspartate semialdehyde dehydrogenase  NADP
   L-Aspartate 4-semialdehyde + H2O + NADP+ -> L-Aspartate + 2 H+ + NADPH  (cytosol)
   Genes: k141_1_21
Subsystem: Alternate Carbon and Nitrogen source, Ectoine Metabolism

1. Catalase, EC 1.11.1.21, 1.11.1.6
   2 Hydrogen peroxide -> 2 H2O + O2  (cytosol)
   Genes: k141_64_128
2. Superoxide dismutase, EC 1.15.1.1
   2 H+ + 2 Superoxide anion -> Hydrogen peroxide + O2  (cytosol)
   Genes: k141_33_120
Subsystem: ROS Detoxification

1. Choline dehydrogenase, EC 1.1.1.1
   Choline + NAD+ -> Betaine aldehyde + H+ + NADH  (cytosol)
   Genes: k141_32_88
Subsystem: Other Amino Acid Metabolism

1. Dihydoorotic acid dehydrogenase, EC 1.3.1.14
   NADH + Orotate + H+ -> (S)-Dihydroorotate + NAD+  (cytosol)
   Genes: k141_46_90
Subsystem: Pyrimidine Biosynthesis

1. 1,2-Dihydroxy-1,2-dihydrophenylacetyl-CoA Hydratase/Isomerase/Ketothiolase complex
   1,2-Dihydroxy-1,2-dihydrophenylacetyl-CoA + CoA + 2 H2O -> (3S)-3-Hydroxyadipyl-CoA + Acetyl-CoA + Hydrogen + H+  (cytosol)
Subsystem: Phenylacetyl-CoA pathway

1. Enolase-phosphatase E1, EC 3.1.3.77
   2,3-diketo-5-methylthio-1-phosphopentane + H2O -> 1,2-Dihydroxy-5-(methylthio)pent-1-en-3-one + Phosphate  (cytosol)
Subsystem: Methionine Salvage

1. Fatty acid  CoA ligase  tetradecanoate
   ATP + CoA + Tetradecanoate (n-C14:0) -> AMP + Diphosphate + Tetradecanoyl-CoA (n-C14:0CoA)  (cytosol)
   Genes: k141_33_9 or k141_46_186 or k141_46_187
Subsystem: Fatty Acid Degradation

1. Formate dehydrogenase, EC 1.2.1.2
   Formate + NAD+ -> CO2 + NADH  (cytosol)
   Genes: k141_10_13 or k141_61_109
Subsystem: Methane metabolism

1. FMN dependent monooxygenase  taurine
   Flavin mononucleotide reduced C17H21N4O9P + O2 + Taurine -> Aminoacetaldehyde C2H5NO + FMN C17H19N4O9P + H2O + H+ + Sulfite  (cytosol)
Subsystem: Phosphate and sulfur

1. Farnesyltranstransferase, EC 2.5.1.29
   Farnesyl diphosphate + Isopentenyl diphosphate -> Geranylgeranyl diphosphate + Diphosphate  (cytosol)
   Genes: k141_33_40 or k141_47_52 or k141_61_16
2. Hydroxymethylglutaryl CoA synthase, EC 2.3.3.10
   Acetoacetyl-CoA + Acetyl-CoA + H2O -> CoA + H+ + Hydroxymethylglutaryl CoA  (cytosol)
   Genes: k141_10_47
Subsystem: Cholesterol metabolism

1. Geranylgeranyltranstransferase, EC 2.5.1.81
   Geranylgeranyl diphosphate + Isopentenyl diphosphate -> All trans Pentaprenyl diphosphate + Diphosphate  (cytosol)
   Genes: k141_33_40 or k141_61_16
2. Trans pentaprenyltranstransferase, EC 2.5.1.-
   Isopentenyl diphosphate + All trans Pentaprenyl diphosphate -> All trans Hexaprenyl diphosphate + Diphosphate  (cytosol)
   Genes: k141_61_16
Subsystem: Terpenoid backbone biosynthesis

1. Glucan hydrolysis by beta-1,4- and beta-1,3 glucosidase
   Beta-1,3/1,4-glucan (Barley, n=4, Glc beta1->3,4 Glc) + 3 H2O -> 4 D-Glucose  (cytosol)
   Genes: k141_47_17
2. Glucan hydrolysis by beta-1,4- and beta-1,3 glucosidase
   Beta-1,3/1,4-glucan (Barley, n=6, Glc beta1->3,4 Glc) + 5 H2O -> 6 D-Glucose  (cytosol)
   Genes: k141_47_17
Subsystem: Glucan Metabolism

1. 4-aminobutyrate/glutamate antiport
   4-Aminobutanoate [cytosol] + L-Glutamate [extracellular space] <-> 4-Aminobutanoate [extracellular space] + L-Glutamate [cytosol]
   Genes: k141_65_61
Subsystem: Putative Transporters

1. Glutathione peroxidase, EC 1.11.1.9
   2 Reduced glutathione + Hydrogen peroxide -> Oxidized glutathione + 2 H2O  (extracellular space)
   Genes: k141_58_1
2. Glutathione peridoxase, EC 1.11.1.9
   2 Reduced glutathione + Hydrogen peroxide -> Oxidized glutathione + 2 H2O  (cytosol)
   Genes: k141_58_1
Subsystem: Glutathione metabolism

1. Trans-hexaprenyltranstransferase, EC 2.5.1.-
   All trans Hexaprenyl diphosphate + Isopentenyl diphosphate -> All-trans-Heptaprenyl diphosphate + Diphosphate  (cytosol)
   Genes: k141_61_16
Subsystem: Teichoic acid biosynthesis

1. 3-Mercaptopyruvate:Cyanide Sulfurtransferase
   Mercaptopyruvate + Sulfite -> Pyruvate + Thiosulfate  (cytosol)
Subsystem: Sulfite metabolism

1. B-ketoacyl synthetase (n-C14:0), EC 2.3.1.41
   Acetyl-CoA + 17 H+ + 6 Malonyl CoA + 12 NADPH -> 6 CO2 + 7 CoA + 5 H2O + 12 NADP+ + Tetradecanoate (n-C14:0)  (cytosol)
   Genes: (k141_38_15 and k141_38_17 and k141_38_18 and k141_38_19 and k141_46_28) or (k141_38_15 and k141_38_17 and k141_38_18 and k141_38_19 and k141_38_21 and k141_46_38)
Subsystem: Lipids

1. B-ketoacyl synthetase (palmitate, n-C16:0), EC 2.3.1.41, 2.3.1.85
   Acetyl-CoA + 20 H+ + 7 Malonyl CoA + 14 NADPH -> 7 CO2 + 8 CoA + 6 H2O + Hexadecanoate (n-C16:0) + 14 NADP+  (cytosol)
   Genes: (k141_38_15 and k141_38_19) or (k141_38_17 and k141_38_18 and k141_38_19 and k141_46_28) or (k141_38_15 and k141_38_17 and k141_38_18 and k141_38_19 and k141_38_21 and k141_46_38)
Subsystem: Fatty acid elongation

1. R00457
   2-Oxoglutarate + L-Lysine <-> L 2 Aminoadipate 6 semialdehyde + L-Glutamate  (cytosol)
Subsystem: L-alpha-aminoadipic acid (L-AAA) biosynthesis

1. Laminaribiase
   H2O + Laminaribiose -> 2 D-Glucose  (cytosol)
   Genes: k141_47_17
Subsystem: Laminarine Metabolism

1. MCBTS3
   ATP + (R)-3-Hydroxybutanoate + 2 L-Lysine + 2 NADP+ + 3.5 O2 + Octanoyl-CoA (n-C8:0CoA) + Salicylate + L-Serine -> ADP + Carboxymycobactin T (R=8 carbon, final carbon is carboxyl group) + CO2 + CoA + 5 H2O + 2 H+ + 2 NADPH + Phosphate  (cytosol)
   Genes: k141_33_9
Subsystem: Membrane Metabolism

1. 2-C-methyl-D-erythritol 4-phosphate cytidylyltransferase
   2-C-methyl-D-erythritol 4-phosphate + CTP + H+ -> 4-(cytidine 5'-diphospho)-2-C-methyl-D-erythritol + Diphosphate  (cytosol)
   Genes: k141_33_101
Subsystem: Cofactor and Prosthetic Group Biosynthesis, Terpenoid backbone biosynthesis

1. Myo Inositol 1 phosphate synthase, EC 5.5.1.4
   D-Glucose 6-phosphate -> 1D-myo-Inositol 1-phosphate  (cytosol)
   Genes: k141_52_25
Subsystem: Inositol phosphate metabolism

1. NAPRTase (rev), EC 2.4.2.11
   H+ + Nicotinate + 5-Phospho-alpha-D-ribose 1-diphosphate <-> Nicotinate D-ribonucleotide + Diphosphate  (cytosol)
   Genes: k141_41_146
2. L-aspartate oxidase, EC 1.4.1.21
   L-Aspartate + NADP+ -> 2 H+ + Iminoaspartate + NADPH  (cytosol)
Subsystem: Nicotinate and nicotinamide metabolism

1. Nitrite transport, extracellular
   Nitrite [cytosol] <-> Nitrite [extracellular space]
   Genes: k141_41_248
2. Cation Diffusion Facilitator (Cdf) Tcdb:2.A.4.2.3
   Zinc [extracellular space] -> Zinc [cytosol]
   Genes: k141_1_20 or k141_33_45 or k141_46_70 or k141_59_22
Subsystem: Channel-type facilitator

1. Ammomnium proton dissociation
   H+ + Ammonia <-> Ammonium  (cytosol)
   Genes: none (spontaneous)
Subsystem: Other

1. Nucleoside-triphosphatase (ATP), EC 3.6.1.15, 3.6.1.3, 3.6.1.5, 3.6.1.8, 3.6.3.1, 3.6.3.10, 3.6.3.11, 3.6.3.12, 3.6.3.14, 3.6.3.15, 3.6.3.16, 3.6.3.17, 3.6.3.18, 3.6.3.19, 3.6.3.2, 3.6.3.20, 3.6.3.21, 3.6.3.22, 3.6.3.23, 3.6.3.24, 3.6.3.25, 3.6.3.26, 3.6.3.27, 3.6.3.28, 3.6.3.29, 3.6.3.3, 3.6.3.30, 3.6.3.31, 3.6.3.32, 3.6.3.33, 3.6.3.34, 3.6.3.35, 3.6.3.36, 3.6.3.37, 3.6.3.38, 3.6.3.39, 3.6.3.4, 3.6.3.40, 3.6.3.41, 3.6.3.42, 3.6.3.43, 3.6.3.44, 3.6.3.46, 3.6.3.47, 3.6.3.48, 3.6.3.49, 3.6.3.5, 3.6.3.50, 3.6.3.51, 3.6.3.52, 3.6.3.53, 3.6.3.54, 3.6.3.6, 3.6.3.7, 3.6.3.8, 3.6.3.9, 3.6.4.1, 3.6.4.10, 3.6.4.11, 3.6.4.12, 3.6.4.13, 3.6.4.2, 3.6.4.3, 3.6.4.4, 3.6.4.5, 3.6.4.6, 3.6.4.7, 3.6.4.8, 3.6.4.9
   ATP + H2O -> ADP + H+ + Phosphate  (cytosol)
   Genes: k141_47_2 or k141_61_113
2. ATP maintenance requirement, EC 3.6.1.15, 3.6.1.3, 3.6.1.5
   ATP + H2O -> ADP + H+ + Phosphate  (cytosol)
Subsystem: Biomass and maintenance functions

1. Ornithine transport via ABC system, EC 3.6.3.21
   ATP [cytosol] + H2O [cytosol] + Ornithine [extracellular space] -> ADP [cytosol] + H+ [cytosol] + Ornithine [cytosol] + Phosphate [cytosol]
   Genes: k141_64_82
Subsystem: ORN transport

1. Pyruvate carboxylase, EC 6.4.1.1
   ATP + Bicarbonate + Pyruvate -> ADP + H+ + Oxaloacetate + Phosphate  (cytosol)
   Genes: k141_37_13 or k141_38_22
2. Pyruvate dehydrogenase (dihydrolipoamide dehydrogenase) reversible, EC 1.8.1.4
   Dihydrolipoamide + NAD+ -> H+ + Lipoamide + NADH  (cytosol)
   Genes: k141_46_49 or k141_64_5 or k141_78_50
Subsystem: TCA cycle

1. Pyruvate dehydrogenase (lipoamide), EC 1.2.4.1
   H+ + Lipoamide + Pyruvate -> S-Acetyldihydrolipoamide + CO2  (cytosol)
   Genes: k141_78_49 or (k141_78_49 and k141_78_50)
2. Pyruvate dehydrogenase (dihydrolipoamide) reversible, EC 2.3.1.12, 2.3.1.168
   S-Acetyldihydrolipoamide + CoA <-> Acetyl-CoA + Dihydrolipoamide  (cytosol)
   Genes: k141_78_49
Subsystem: Gluconeogenesis

1. Phenylethanol extrusiont via ABC system
   ATP [cytosol] + H2O [cytosol] + Phenylethyl alcohol [cytosol] -> ADP [cytosol] + H+ [cytosol] + Phenylethyl alcohol [extracellular space] + Phosphate [cytosol]
   Genes: k141_61_48
Subsystem: Transport, solvent extrusion

1. Phenethylamine pqq  oxidoreductase  deaminating
   H2O + Phenethylamine + Pyrroloquinoline-quinone -> Ammonium + Phenylacetaldehyde + Reduced pyrroloquinoline-quinone  (periplasm)
2. Phenylpyruvate decarboxylase, EC 4.1.1.-, 4.1.1.43
   H+ + Phenylpyruvate -> CO2 + Phenylacetaldehyde  (cytosol)
   Genes: k141_32_37
Subsystem: Aromatic Compounds Degradation, Phenylacetyl CoA Catabolom

1. Phenylacetyl-CoA oxygenase/reductase
   Hydrogen + O2 + Phenylacetyl-CoA -> 1,2-Dihydroxy-1,2-dihydrophenylacetyl-CoA  (cytosol)
Subsystem: Phenylalanine metabolism

1. PNCDC_1
   H+ + N-Pantothenoylcysteine <-> CO2 + Pantetheine  (cytosol)
Subsystem: Pantothenate and CoA biosynthesis

1. 4'-Phosphopantothenate:L-cysteine ligase, EC 6.3.2.5
   D-4'-Phosphopantothenate + ATP + L-Cysteine -> N-((R)-4-Phosphopantothenoyl)-L-cysteine + AMP + H+ + Diphosphate  (cytosol)
   Genes: k141_65_19
Subsystem: CoA Biosynthesis

1. Pseudouridylate synthase
   Alpha-D-Ribose 5-phosphate + Uracil -> H2O + Pseudouridine 5 phosphate  (cytosol)
   Genes: k141_1_59 or k141_46_82
Subsystem: Translation

1. Raffinose hydrolyzing enzyme, EC 3.2.1.26
   H2O + Raffinose -> D-Fructose + Melibiose  (cytosol)
   Genes: k141_10_86
Subsystem: Raffinose Metabolism

1. Raffinose hydrolase, EC 3.2.1.26
   H2O + Raffinose -> D-Fructose + Melibiose  (periplasm)
   Genes: k141_10_86
Subsystem: Alternate Carbon source

1. Succinyl-coA reductase (NADPH), EC 1.2.1.76
   H+ + NADPH + Succinyl-CoA <-> CoA + NADP+ + Succinic semialdehyde  (cytosol)
   Genes: k141_1_21 or k141_32_88
Subsystem: Oxidoreduction of electron transfer metabolites

1. SUCMALt
   L-Malate [cytosol] + Succinate [extracellular space] <-> L-Malate [extracellular space] + Succinate [cytosol]
Subsystem: MAL transport

1. Tryptophan transaminase, EC 2.6.1.27
   2-Oxoglutarate + L-Tryptophan <-> L-Glutamate + Indolepyruvate  (cytosol)
   Genes: k141_52_146 or k141_58_20 or k141_64_3
Subsystem: Tryptophan metabolism

1. UDP-N-acetyl-D-glucosamine 2-epimerase (Hydrolysis), EC 3.2.1.183, 5.1.3.14, 5.1.3.7
   H2O + UDP-N-acetyl-D-glucosamine <-> N-Acetyl-D-mannosamine + H+ + UDP  (cytosol)
   Genes: k141_11_33 or k141_33_108 or k141_38_3
2. UDP-N-acetylglucosamine 4-epimerase, EC 5.1.3.2, 5.1.3.7
   UDP-N-acetyl-D-glucosamine <-> UDP-N-acetyl-D-galactosamine  (cytosol)
   Genes: k141_33_108 or k141_47_78
Subsystem: Aminosugar metabolism

1. UAGHD
   H+ + NADH + UDP-N-acetyl-3-O-(1-carboxyvinyl)-D-glucosamine -> NAD+ + UDP-N-acetylmuramate  (cytosol)
   Genes: k141_65_28
Subsystem: Amino sugar and nucleotide sugar metabolism